One subsystem of SRR9220156.asm1 (Gibbons-Lab/2021_microbiome_course_data), a genome-scale metabolic model of an organism or community that the file does not name: 60 reactions and 118 genes.
The model file names no subsystems; reactions are grouped by the subsystem or pathway that their identifiers have in BiGG, VMH, KEGG or MetaCyc, so a group may be only a fragment of its pathway.

1. ATP synthase (four protons for one ATP) (periplasm), EC 3.6.3.14
   ADP [cytosol] + 4 H+ [periplasm] + Phosphate [cytosol] ⇌ ATP [cytosol] + H2O [cytosol] + 3 H+ [cytosol]
   Genes: (k141_222_10 and k141_222_11 and k141_222_12 and k141_222_13 and k141_222_14 and k141_222_15 and k141_222_16 and k141_222_9) or (k141_222_10 and k141_222_11 and k141_222_12 and k141_222_13 and k141_222_14 and k141_222_15 and k141_222_16 and k141_222_8 and k141_222_9)

2. Calcium transport via ABC system, EC 3.6.3.8
   ATP [cytosol] + Calcium [extracellular space] + H2O [cytosol] → ADP [cytosol] + Calcium [cytosol] + H+ [cytosol] + Phosphate [cytosol]
   Genes: k141_208_9

3. CYO1b
   2 Ferrocytochrome c C42H53FeN8O6S2 + 0.5 O2 → 2 Ferricytochrome c C42H52FeN8O6S2 + H2O  (cytosol)
   Genes: k141_108_13 and k141_108_14

4. Cytochrome oxidase bd (ubiquinol-8: 2 protons)
   2 H+ [cytosol] + 0.5 O2 [cytosol] + Ubiquinol-8 [cytosol] → H2O [cytosol] + 2 H+ [extracellular space] + Ubiquinone-8 [cytosol]
   Genes: k141_206_141 or (k141_206_141 and k141_265_15) or (k141_108_12 and k141_108_13 and k141_108_14 and k141_108_15 and k141_108_16 and k141_206_141 and k141_206_142) or (k141_108_12 and k141_108_13 and k141_108_14 and k141_108_15 and k141_108_16 and k141_206_141 and k141_207_149)

5. Cytochrome oxidase bd (ubiquinol-8: 2 protons) (periplasm)
   2 H+ [cytosol] + 0.5 O2 [cytosol] + Ubiquinol-8 [cytosol] → H2O [cytosol] + 2 H+ [periplasm] + Ubiquinone-8 [cytosol]
   Genes: (k141_206_141 and k141_206_142) or (k141_207_148 and k141_207_149) or (k141_206_140 and k141_206_141 and k141_206_142)

6. Cytochrome oxidase bo3 (ubiquinol-8: 4 protons) (periplasm)
   4 H+ [cytosol] + 0.5 O2 [cytosol] + Ubiquinol-8 [cytosol] → H2O [cytosol] + 4 H+ [periplasm] + Ubiquinone-8 [cytosol]
   Genes: k141_108_12 and k141_108_13 and k141_108_14 and k141_108_15

7. Cytochrome c oxidase aa3  2 protons1 electron    periplasm
   2 Ferrocytochrome c C42H53FeN8O6S2 [cytosol] + 2 H+ [cytosol] + 0.5 O2 [cytosol] → 2 Ferricytochrome c C42H52FeN8O6S2 [cytosol] + H2O [cytosol] + 2 H+ [periplasm]
   Genes: k141_108_13 and k141_108_14

8. Formate dehydrogenase (quinone-8) (periplasm)
   Formate [periplasm] + 2 H+ [cytosol] + Ubiquinone-8 [cytosol] → CO2 [periplasm] + H+ [periplasm] + Ubiquinol-8 [cytosol]
   Genes: (k141_242_10 and k141_242_11) or (k141_168_4 and k141_168_5 and k141_168_6) or (k141_168_4 and k141_242_10 and k141_242_11) or (k141_242_10 and k141_242_11 and k141_242_9)

9. Formate dehydrogenase (quinone-8) (periplasm), EC 1.2.2.1
   Formate [periplasm] + 2 H+ [cytosol] + Ubiquinone-8 [cytosol] → CO2 [cytosol] + H+ [periplasm] + Ubiquinol-8 [cytosol]
   Genes: (k141_168_4 and k141_168_5 and k141_168_6) or (k141_242_10 and k141_242_11 and k141_242_9)

10. Glycerol-3-phosphate dehydrogenase (ubiquinone-8)
   Glycerol 3-phosphate + Ubiquinone-8 → Dihydroxyacetone phosphate + Ubiquinol-8  (cytosol)
   Genes: k141_211_83 or (k141_110_56 and k141_110_57) or (k141_110_55 and k141_110_56 and k141_110_57)

11. Glucose dehydrogenase (ubiquinone-8 as acceptor) (periplasm)
   D-Glucose [periplasm] + H2O [periplasm] + Ubiquinone-8 [cytosol] → D-Gluconate [periplasm] + H+ [periplasm] + Ubiquinol-8 [cytosol]
   Genes: k141_206_39 or k141_278_13

12. Hydrogenase (ubiquinone-8: 2 protons) (periplasm)
   Hydrogen [cytosol] + 2 H+ [cytosol] + Ubiquinone-8 [cytosol] → 2 H+ [periplasm] + Ubiquinol-8 [cytosol]
   Genes: (k141_128_12 and k141_128_9) or (k141_207_154 and k141_207_155) or (k141_207_153 and k141_207_154 and k141_207_155) or (k141_128_10 and k141_128_11 and k141_128_12 and k141_128_9) or (k141_140_30 and k141_59_26 and k141_59_27 and k141_59_29 and k141_59_30 and k141_59_31) or (k141_59_26 and k141_59_27 and k141_59_28 and k141_59_29 and k141_59_30 and k141_59_31)

13. D-lactate dehydrogenase
   D-Lactate + Ubiquinone-8 → Pyruvate + Ubiquinol-8  (cytosol)
   Genes: k141_54_18 or (k141_177_44 and k141_177_45 and k141_177_46)

14. Pyruvate oxidase
   H2O + Pyruvate + Ubiquinone-8 → Acetate + CO2 + Ubiquinol-8  (cytosol)
   Genes: k141_206_4

15. L-Lactate dehydrogenase (ubiquinone), EC 1.1.2.3
   L-Lactate + Ubiquinone-8 → Pyruvate + Ubiquinol-8  (cytosol)
   Genes: k141_287_58 or (k141_233_5 and k141_233_6 and k141_233_7)

16. NADH dehydrogenase (ubiquinone-8 & 3 protons) (periplasm), EC 1.6.5.3
   4 H+ [cytosol] + NADH [cytosol] + Ubiquinone-8 [cytosol] → 3 H+ [periplasm] + NAD+ [cytosol] + Ubiquinol-8 [cytosol]
   Genes: (k141_110_100 and k141_110_89 and k141_110_90 and k141_110_91 and k141_110_92 and k141_110_93 and k141_110_94 and k141_110_96 and k141_110_97 and k141_110_98 and k141_110_99) or (k141_110_100 and k141_110_88 and k141_110_89 and k141_110_90 and k141_110_91 and k141_110_92 and k141_110_93 and k141_110_94 and k141_110_95 and k141_110_96 and k141_110_97 and k141_110_98 and k141_110_99)

17. NADH dehydrogenase (ubiquinone-8 )
   H+ + NADH + Ubiquinone-8 → NAD+ + Ubiquinol-8  (cytosol)
   Genes: k141_110_88 or k141_207_131 or k141_207_36 or k141_222_34 or k141_285_65 or (k141_110_100 and k141_110_88 and k141_110_89 and k141_110_90 and k141_110_91 and k141_110_92 and k141_110_93 and k141_110_94 and k141_110_95 and k141_110_96 and k141_110_97 and k141_110_98 and k141_110_99 and k141_207_36) or (k141_110_100 and k141_110_88 and k141_110_89 and k141_110_90 and k141_110_91 and k141_110_92 and k141_110_93 and k141_110_94 and k141_110_95 and k141_110_96 and k141_110_97 and k141_110_98 and k141_110_99 and k141_9_69)

18. NADPH Quinone Reductase (Ubiquinone-8)
   H+ + NADPH + Ubiquinone-8 → NADP+ + Ubiquinol-8  (cytosol)
   Genes: k141_53_54 or k141_68_22

19. NAD transhydrogenase, EC 1.6.1.1, 1.6.1.2, 1.6.1.3
   NAD+ + NADPH → NADH + NADP+  (cytosol)
   Genes: k141_136_9 or k141_9_69 or (k141_136_10 and k141_136_9)

20. Nitrate reductase (Ubiquinol-8)
   2 H+ [cytosol] + Nitrate [cytosol] + Ubiquinol-8 [cytosol] → H2O [cytosol] + 2 H+ [extracellular space] + Nitrite [cytosol] + Ubiquinone-8 [cytosol]
   Genes: k141_43_11 or (k141_119_6 and k141_119_7 and k141_119_9)

21. Nitrite Reductase (NADH), EC 1.7.1.15, 1.7.1.4
   5 H+ + 3 NADH + Nitrite → 2 H2O + 3 NAD+ + Ammonium  (cytosol)
   Genes: k141_211_28 or (k141_211_28 and k141_211_29)

22. Nitrate reductase (Ubiquinol-8) (periplasm)
   2 H+ [cytosol] + Nitrate [cytosol] + Ubiquinol-8 [cytosol] → H2O [cytosol] + 2 H+ [periplasm] + Nitrite [cytosol] + Ubiquinone-8 [cytosol]
   Genes: (k141_119_6 and k141_119_7 and k141_119_8 and k141_119_9) or (k141_43_10 and k141_43_11 and k141_43_8 and k141_43_9)

23. Polyphosphate kinase
   ATP + Phosphate → ADP + Diphosphate  (cytosol)
   Genes: k141_140_44

24. Polyphosphate kinase
   ATP + Diphosphate → ADP + Inorganic triphosphate  (cytosol)
   Genes: k141_140_44

25. Quinol monooxygenase (Ubiquinol-8)
   2 O2 + Ubiquinol-8 → 2 H+ + 2 Superoxide anion + Ubiquinone-8  (cytosol)
   Genes: k141_53_53

26. Succinate dehyrdogenase
   FADH2 + Ubiquinone-8 → FAD + Ubiquinol-8  (cytosol)
   Genes: k141_72_3 or (k141_206_161 and k141_206_162 and k141_206_163 and k141_206_164)

27. Succinate dehydrogenase (irreversible)
   Ubiquinone-8 + Succinate → Fumarate + Ubiquinol-8  (cytosol)
   Genes: (k141_206_161 and k141_206_162) or (k141_206_161 and k141_206_162 and k141_206_164) or (k141_206_161 and k141_206_162 and k141_206_163 and k141_206_164)

28. Tetrathionate Dehydrogenase ubiquinone 8  periplasm
   Ubiquinol-8 [cytosol] + Tetrathionate [periplasm] → 2 H+ [periplasm] + Ubiquinone-8 [cytosol] + 2 Thiosulfate [periplasm]
   Genes: k141_48_132

29. Thiosulfate Dehydrogenase menaquinone 8  periplasm
   2 H+ [periplasm] + Menaquinol 8 [cytosol] + Thiosulfate [periplasm] → Hydrogen sulfide [periplasm] + 2 H+ [cytosol] + Menaquinone 8 [cytosol] + Sulfite [periplasm]
   Genes: k141_213_25 and k141_213_26 and k141_265_8

30. Formate Dehydrogenase (menaquinone-8) (periplasm)
   Formate [periplasm] + 2 H+ [cytosol] + Menaquinone 8 [cytosol] → CO2 [periplasm] + H+ [periplasm] + Menaquinol 8 [cytosol]
   Genes: (k141_242_10 and k141_242_11) or (k141_168_4 and k141_168_5 and k141_168_6) or (k141_168_4 and k141_242_10 and k141_242_11) or (k141_242_10 and k141_242_11 and k141_242_9)

31. Cytochrome oxidase bd (menaquinol-8: 2 protons) (periplasm)
   2 H+ [cytosol] + Menaquinol 8 [cytosol] + 0.5 O2 [cytosol] → H2O [cytosol] + 2 H+ [periplasm] + Menaquinone 8 [cytosol]
   Genes: (k141_206_141 and k141_206_142) or (k141_207_148 and k141_207_149) or (k141_206_141 and k141_206_142 and k141_265_15 and k141_265_16)

32. Formate Dehydrogenase (menaquinone-8) (periplasm), EC 1.2.2.1
   Formate [periplasm] + 2 H+ [cytosol] + Menaquinone 8 [cytosol] → CO2 [cytosol] + H+ [periplasm] + Menaquinol 8 [cytosol]
   Genes: (k141_168_4 and k141_168_5 and k141_168_6) or (k141_242_10 and k141_242_11 and k141_242_9)

33. Dimethyl sulfoxide reductase (Menaquinol 8) (periplasm)
   Dimethyl sulfoxide [periplasm] + Menaquinol 8 [cytosol] → Dimethyl sulfide [periplasm] + H2O [periplasm] + Menaquinone 8 [cytosol]
   Genes: k141_210_53 or k141_265_7 or (k141_210_52 and k141_210_53) or (k141_265_7 and k141_265_8) or (k141_265_6 and k141_265_7 and k141_265_8) or (k141_136_22 and k141_136_24 and k141_136_25 and k141_265_7)

34. Glycerol-3-phosphate dehydrogenase (menaquinone-8)
   Glycerol 3-phosphate + Menaquinone 8 → Dihydroxyacetone phosphate + Menaquinol 8  (cytosol)
   Genes: k141_211_83 or (k141_110_56 and k141_110_57) or (k141_110_55 and k141_110_56 and k141_110_57)

35. Nitrate reductase (Menaquinol-8)
   2 H+ [cytosol] + Menaquinol 8 [cytosol] + Nitrate [cytosol] → H2O [cytosol] + 2 H+ [extracellular space] + Menaquinone 8 [cytosol] + Nitrite [cytosol]
   Genes: k141_119_6 and k141_119_7 and k141_119_9 and k141_43_11

36. Hydrogenase (menaquinone8: 2 protons) (periplasm)
   Hydrogen [cytosol] + 2 H+ [cytosol] + Menaquinone 8 [cytosol] → 2 H+ [periplasm] + Menaquinol 8 [cytosol]
   Genes: (k141_128_12 and k141_128_9) or (k141_207_154 and k141_207_155) or (k141_207_153 and k141_207_154 and k141_207_155) or (k141_128_10 and k141_128_11 and k141_128_12 and k141_128_9)

37. Nitrate reductase (Menaquinol-8) (periplasm)
   2 H+ [cytosol] + Menaquinol 8 [cytosol] + Nitrate [cytosol] → H2O [cytosol] + 2 H+ [periplasm] + Menaquinone 8 [cytosol] + Nitrite [cytosol]
   Genes: (k141_43_10 and k141_43_11) or (k141_43_10 and k141_43_11 and k141_43_8) or (k141_119_6 and k141_119_7 and k141_119_8 and k141_119_9) or (k141_43_10 and k141_43_11 and k141_43_8 and k141_43_9)

38. L-Lactate dehydrogenase (menaquinone), EC 1.1.2.3
   L-Lactate + Menaquinone 8 → Menaquinol 8 + Pyruvate  (cytosol)
   Genes: k141_287_58 or (k141_233_5 and k141_233_6 and k141_233_7)

39. Quinol monooxygenase (menaquinol 8)
   Menaquinol 8 + 2 O2 → 2 H+ + Menaquinone 8 + 2 Superoxide anion  (cytosol)
   Genes: k141_53_53

40. NADH dehydrogenase (menaquinone-8 & 0 protons)
   H+ + Menaquinone 8 + NADH → Menaquinol 8 + NAD+  (cytosol)
   Genes: k141_207_131 or k141_207_36 or k141_222_34 or k141_285_65 or (k141_110_88 and k141_110_89 and k141_110_90 and k141_110_91 and k141_110_92 and k141_110_95 and k141_110_96 and k141_110_98 and k141_110_99 and k141_59_26) or (k141_110_100 and k141_110_88 and k141_110_89 and k141_110_90 and k141_110_91 and k141_110_92 and k141_110_93 and k141_110_94 and k141_110_95 and k141_110_96 and k141_110_97 and k141_110_98 and k141_110_99 and k141_207_36) or (k141_110_100 and k141_110_88 and k141_110_89 and k141_110_90 and k141_110_91 and k141_110_92 and k141_110_93 and k141_110_94 and k141_110_95 and k141_110_96 and k141_110_97 and k141_110_98 and k141_110_99 and k141_9_69)

41. Tetrathionate Dehydrogenase menaquinone 8  periplasm
   Menaquinol 8 [cytosol] + Tetrathionate [periplasm] → 2 H+ [periplasm] + Menaquinone 8 [cytosol] + 2 Thiosulfate [periplasm]
   Genes: k141_48_132

42. NADH dehydrogenase (menaquinone-8 & 3 protons) (periplasm), EC 1.6.5.3
   4 H+ [cytosol] + Menaquinone 8 [cytosol] + NADH [cytosol] → 3 H+ [periplasm] + Menaquinol 8 [cytosol] + NAD+ [cytosol]
   Genes: (k141_110_100 and k141_110_89 and k141_110_90 and k141_110_91 and k141_110_92 and k141_110_93 and k141_110_94 and k141_110_96 and k141_110_97 and k141_110_98 and k141_110_99) or (k141_110_100 and k141_110_88 and k141_110_89 and k141_110_90 and k141_110_91 and k141_110_92 and k141_110_93 and k141_110_94 and k141_110_95 and k141_110_96 and k141_110_97 and k141_110_98 and k141_110_99)

43. Trimethylamine N-oxide reductase (menaquinol 8) (periplasm)
   H+ [periplasm] + Menaquinol 8 [cytosol] + Trimethylamine N-oxide [periplasm] → H2O [periplasm] + Menaquinone 8 [cytosol] + Trimethylamine [periplasm]
   Genes: k141_210_53 or (k141_207_138 and k141_207_139) or (k141_210_52 and k141_210_53)

44. NADPH Quinone Reductase (Menaquinone-8)
   H+ + Menaquinone 8 + NADPH → Menaquinol 8 + NADP+  (cytosol)
   Genes: k141_207_131 or k141_53_54 or (k141_110_95 and k141_140_9)

45. Thiosulfate Dehydrogenase Demethylmenaquinol 8  periplasm
   2-Demethylmenaquinol 8 [cytosol] + 2 H+ [periplasm] + Thiosulfate [periplasm] → 2-Demethylmenaquinone 8 [cytosol] + Hydrogen sulfide [periplasm] + 2 H+ [cytosol] + Sulfite [periplasm]
   Genes: k141_213_25 and k141_213_26 and k141_265_8

46. Glycerol-3-phosphate dehydrogenase (demethylmenaquinone-8), EC 1.1.99.5
   2-Demethylmenaquinone 8 + Glycerol 3-phosphate → 2-Demethylmenaquinol 8 + Dihydroxyacetone phosphate  (cytosol)
   Genes: (k141_110_56 and k141_110_57) or (k141_110_55 and k141_110_56 and k141_110_57)

47. Dimethyl sulfoxide reductase (Demethylmenaquinol 8) (periplasm)
   2-Demethylmenaquinol 8 [cytosol] + Dimethyl sulfoxide [periplasm] → 2-Demethylmenaquinone 8 [cytosol] + Dimethyl sulfide [periplasm] + H2O [periplasm]
   Genes: k141_210_53 or k141_265_7 or (k141_210_52 and k141_210_53) or (k141_265_7 and k141_265_8) or (k141_265_6 and k141_265_7 and k141_265_8)

48. Hydrogenase (Demethylmenaquinone-8: 2 protons) (periplasm), EC 1.18.99.1
   2-Demethylmenaquinone 8 [cytosol] + Hydrogen [cytosol] + 2 H+ [cytosol] → 2-Demethylmenaquinol 8 [cytosol] + 2 H+ [periplasm]
   Genes: (k141_128_12 and k141_128_9) or (k141_207_154 and k141_207_155) or (k141_207_153 and k141_207_154 and k141_207_155) or (k141_128_10 and k141_128_11 and k141_128_12 and k141_128_9)

49. Tetrathionate Dehydrogenase Demethylmenaquinol 8 periplasm
   2-Demethylmenaquinol 8 [cytosol] + Tetrathionate [periplasm] → 2-Demethylmenaquinone 8 [cytosol] + 2 H+ [periplasm] + 2 Thiosulfate [periplasm]
   Genes: k141_48_132

50. NADH dehydrogenase (demethylmenaquinone-8 & 3 protons) (periplasm), EC 1.6.5.3
   2-Demethylmenaquinone 8 [cytosol] + 4 H+ [cytosol] + NADH [cytosol] → 2-Demethylmenaquinol 8 [cytosol] + 3 H+ [periplasm] + NAD+ [cytosol]
   Genes: (k141_110_100 and k141_110_89 and k141_110_90 and k141_110_91 and k141_110_92 and k141_110_93 and k141_110_94 and k141_110_96 and k141_110_97 and k141_110_98 and k141_110_99) or (k141_110_100 and k141_110_88 and k141_110_89 and k141_110_90 and k141_110_91 and k141_110_92 and k141_110_93 and k141_110_94 and k141_110_95 and k141_110_96 and k141_110_97 and k141_110_98 and k141_110_99)

51. Trimethylamine N-oxide reductase (demethylmenaquinol 8) (periplasm)
   2-Demethylmenaquinol 8 [cytosol] + H+ [periplasm] + Trimethylamine N-oxide [periplasm] → 2-Demethylmenaquinone 8 [cytosol] + H2O [periplasm] + Trimethylamine [periplasm]
   Genes: k141_210_53 or (k141_207_138 and k141_207_139) or (k141_210_52 and k141_210_53)

52. NADH dehydrogenase (demethylmenaquinone-8 & 0 protons)
   2-Demethylmenaquinone 8 + H+ + NADH → 2-Demethylmenaquinol 8 + NAD+  (cytosol)
   Genes: k141_207_131 or k141_207_36 or k141_222_34 or k141_285_65 or (k141_110_88 and k141_110_89 and k141_110_90 and k141_110_91 and k141_110_92 and k141_110_95 and k141_110_96 and k141_110_98 and k141_110_99 and k141_59_26) or (k141_110_100 and k141_110_88 and k141_110_89 and k141_110_90 and k141_110_91 and k141_110_92 and k141_110_93 and k141_110_94 and k141_110_95 and k141_110_96 and k141_110_97 and k141_110_98 and k141_110_99 and k141_207_36) or (k141_110_100 and k141_110_88 and k141_110_89 and k141_110_90 and k141_110_91 and k141_110_92 and k141_110_93 and k141_110_94 and k141_110_95 and k141_110_96 and k141_110_97 and k141_110_98 and k141_110_99 and k141_9_69)

53. NADPH Quinone Reductase (2-Demethylmenaquinone-8)
   2-Demethylmenaquinone 8 + H+ + NADPH → 2-Demethylmenaquinol 8 + NADP+  (cytosol)
   Genes: k141_53_54

54. Thiosulfate Dehydrogenase ubiquinone 8  periplasm
   2 H+ [periplasm] + Ubiquinol-8 [cytosol] + Thiosulfate [periplasm] → Hydrogen sulfide [periplasm] + 2 H+ [cytosol] + Ubiquinone-8 [cytosol] + Sulfite [periplasm]
   Genes: k141_213_25 and k141_213_26 and k141_265_8

55. NAD(P) transhydrogenase, EC 1.6.1.1
   2 H+ [extracellular space] + NADH [cytosol] + NADP+ [cytosol] → 2 H+ [cytosol] + NAD+ [cytosol] + NADPH [cytosol]
   Genes: k141_9_69

56. NAD(P) transhydrogenase (periplasm), EC 1.6.1.1
   2 H+ [periplasm] + NADH [cytosol] + NADP+ [cytosol] → 2 H+ [cytosol] + NAD+ [cytosol] + NADPH [cytosol]
   Genes: k141_9_69 or (k141_136_10 and k141_136_9)

57. Thioredoxin reductase (NADPH), EC 1.6.4.5, 1.8.1.9
   H+ + NADPH + Oxidized thioredoxin → NADP+ + Reduced thioredoxin  (cytosol)
   Genes: k141_123_16 or k141_195_21 or k141_211_175 or k141_238_16 or k141_265_14 or k141_286_63 or (k141_123_16 and k141_211_175) or (k141_123_16 and k141_265_14) or (k141_265_14 and k141_286_63)

58. Trithionate Reductase
   Ubiquinol-8 [cytosol] + Trithionate [extracellular space] → 4 H+ [cytosol] + Ubiquinone-8 [cytosol] + Sulfite [extracellular space] + Thiosulfate [extracellular space]
   Genes: k141_48_132

59. Crotonobetainyl-CoA: carnitine CoA transferase, EC 2.8.3.21
   L-Carnitine + Crotonobetainyl-CoA ⇌ L-Carnitinyl-CoA + Crotonobetaine  (cytosol)
   Genes: k141_285_73

60. Carnityl-CoA dehydratse, EC 4.2.1.149
   L-Carnitinyl-CoA ⇌ Crotonobetainyl-CoA + H2O  (cytosol)
   Genes: k141_285_75

Subsystem: Oxidative Phosphorylation